One subsystem of Staphylococcus_aureus_subsp._aureus_JH9_SEED_model (yw595/SEED), a genome-scale metabolic model of Staphylococcus aureus subsp. aureus JH9: 6 reactions and 9 genes.

1. Acetyl-CoA:D-glucosamine-1-phosphate N-acetyltransferase, EC 2.3.1.4
   Acetyl-CoA + D-Glucosamine1-phosphate → CoA + H+ + N-Acetyl-D-glucosamine1-phosphate  (cytosol)
   Genes: (peg.2658) or (peg.2660)

2. UTP:N-acetyl-alpha-D-glucosamine-1-phosphate uridylyltransferase, EC 2.7.7.23
   UTP + N-Acetyl-D-glucosamine1-phosphate ⇌ PPi + UDP-N-acetylglucosamine  (cytosol)
   Genes: (peg.1469) or (peg.2660)

3. UDP-N-acetyl-D-glucosamine 2-epimerase, EC 5.1.3.14
   UDP-N-acetylglucosamine ⇌ UDP-N-acetyl-D-mannosamine  (cytosol)
   Genes: (peg.579) or (peg.1184)

4. N-Acetyl-D-glucosamine 6-phosphate 2-epimerase, EC 5.1.3.9
   N-Acetyl-D-glucosamine 6-phosphate ⇌ N-Acetylmannosamine 6-phosphate  (cytosol)
   Genes: peg.1034

5. N-Acetylneuraminate pyruvate-lyase, EC 2.7.1.59, 4.1.3.3, 4.2.1.66
   Neu5Ac ⇌ Pyruvate + N-Acetyl-D-mannosamine  (cytosol)
   Genes: peg.1142

6. D-Glucosamine 1-phosphate 1,6-phosphomutase, EC 5.4.2.2
   D-Glucosamine1-phosphate ⇌ D-Glucosamine phosphate  (cytosol)
   Genes: (peg.524) or (peg.1798)

Subsystem: Sialic Acid Metabolism